One subsystem of Empty model structure (CompBtBs/COBRAxy), a genome-scale metabolic model of an organism or community that the file does not name: 4 reactions and 14 genes.

- carnitinec + palmitoylCoAc <-> CoAc + palmitoyl_carnitinec in the cytosol. carnitineAcylTransferaseI, encoded by CPT1A or CPT1C or CPT1B.
- carnitinem [mitochondrium] + palmitoyl_carnitinec [cytosol] <-> carnitinec [cytosol] + palmitoyl_carnitinem [mitochondrium]. translocase, encoded by SLC25A20.
- CoAm + palmitoyl_carnitinem <-> carnitinem + palmitoylCoAm in the mitochondrium. carnitineAcylTransferaseII, encoded by CPT2.
- 7 CoAm + 7 FADm + 7 H2Om + 7 NADm + palmitoylCoAm -> 8 acetylCoAm + 7 FADH2m + 7 Hm + 7 NADHm in the mitochondrium. betaOxidation, encoded by ACADVL and HADHA and ETFB and ACADL and ACADM and ECHS1 and HADHB and ETFA and ACAA2.

Subsystem: ['Fatty acids β-oxidation']